Vitamin B12 metabolism in Escherichia coli O26 H11 str CVM9952
Subsystem of AGORA2 Escherichia coli O26 H11 str CVM9952, a genome-scale metabolic model of Escherichia coli O26 H11 str CVM9952, version 2.01. It holds 20 reactions and 11 genes.

- adenosyl-cobyric acid + 1-Aminopropan-2-ol + ATP → Adenosyl cobinamide + ADP + H+ + phosphate in the cytosol. adenosylcobinamide-phosphate synthase (EC 6.3.1.10), encoded by 1163738.3.593.peg.
- Adenosyl cobinamide + ATP → Adenosyl cobinamide phosphate + ADP + H+ in the cytosol. Adenosyl cobinamide kinase (EC 2.7.1.156), encoded by BD54_RS15600.
- Adenosyl cobinamide phosphate + GTP + H+ → Adenosine-GDP-cobinamide + Diphosphate in the cytosol. Adenosyl cobinamide phosphate guanyltransferase (EC 2.7.1.156), encoded by 1163738.3.2382_35.peg.
- Adenosine-GDP-cobinamide + N1-(alpha-D-ribosyl)-5,6-dimethylbenzimidazole → Adenosylcobalamin + GMP + H+ in the cytosol. Adenosylcobalamin 5-phosphate synthase (EC 3.1.3.73), encoded by 1163738.3.2383_37.peg.
- ATP + Cob(I)alamin + H+ ⇌ Adenosylcobalamin + triphosphate(5-) in the cytosol. cob(I)alamin adenosyltransferase (EC 2.5.1.17), no gene assigned.
- ATP + Cobinamide + H+ ⇌ Adenosyl cobinamide + triphosphate(5-) in the cytosol. Cobinamide adenyltransferase (EC 2.5.1.17), encoded by BD54_RS16350.
- Adenosyl cobinamide + GTP → Adenosyl cobinamide phosphate + GDP + H+ in the cytosol. Adenosyl cobinamide kinase (GTP) (EC 2.7.1.156), encoded by BD54_RS15600.
- adenosyl-cobyric acid + D-1-Aminopropan-2-ol O-phosphate + ATP → Adenosyl cobinamide phosphate + ADP + H+ + phosphate in the cytosol. adenosylcobinamide-phosphate synthase (EC 6.3.1.10), encoded by 1163738.3.593.peg.
- S-Adenosyl-L-methionine + cobalt-precorrin 4 → S-Adenosyl-L-homocysteine + cobalt-precorrin 5 + H+ in the cytosol. precorrin-4 C11-methyltransferase (EC 2.1.1.133), no gene assigned.
- S-Adenosyl-L-methionine + Precorrin 1 ⇌ S-Adenosyl-L-homocysteine + dihydrosirohydrochlorin in the cytosol. S adenosyl L methionine precorrin 1 C methyltransferase, encoded by BD54_RS19025.
- S-Adenosyl-L-methionine + Uroporphyrinogen III ⇌ S-Adenosyl-L-homocysteine + H+ + Precorrin 1 in the cytosol. S adenosyl L methionine uroporphyrinogen III C methyltransferase, encoded by BD54_RS19025.
- dihydrosirohydrochlorin + NAD+ → H+ + NADH + sirohydrochlorin in the cytosol. sirohydrochlorin dehydrogenase (NAD) (EC 1.3.1.76, 2.1.1.107), encoded by 1163738.3.1680_1.peg or 1163738.3.1680_1.peg.
- Fe2+ + sirohydrochlorin → 3 H+ + Siroheme in the cytosol. sirohydrochlorin ferrochelatase (EC 2.1.1.107, 1.3.1.76, 4.99.1.4), encoded by BD54_RS19025.
- S-Adenosyl-L-methionine + cobalt-precorrin 5 + H2O → Acetaldehyde + S-Adenosyl-L-homocysteine + cobalt-precorrin 6 + H+ in the cytosol. precorrin-5 C1-methyltransferase (EC 2.1.1.-), no gene assigned.
- 2 S-Adenosyl-L-methionine + Coproporphyrinogen III → 2 CO2 + 2 5-Deoxyadenosine + 2 L-methionine + Protoporphyrinogen IX in the cytosol. Oxygen Independent coproporphyrinogen-III oxidase (EC 1.3.99.22), encoded by BD54_RS08040.
- 3 Fumarate + Protoporphyrinogen IX → Protoporphyrin + 3 Succinate in the cytosol. protoporphyrinogen oxidase (anaerobic) (EC 1.3.3.4), encoded by BD54_RS21855.
- 2 Cob(II)yrinate a,c diamide + NADH → 2 Cob(I)yrinate a,c diamide + H+ + NAD+ in the cytosol. cob(II)yrinic acid a,c-diamide reductase (EC 1.16.8.1), no gene assigned.
- ATP + Cob(I)yrinate a,c diamide + H+ → Adenosyl cobyrinate diamide + triphosphate(5-) in the cytosol. cob(I)yrinic acid a,c-diamide adenosyltransferase (EC 2.5.1.17), encoded by 1163738.3.2232_31.peg.
- ATP + L-threonine → ADP + H+ + L-Threonine O-3-phosphate in the cytosol. L threonine kinase (EC 2.7.1.177), no gene assigned.
- N1-(5-Phospho-alpha-D-ribosyl)-5,6-dimethylbenzimidazole + H2O → phosphate + N1-(alpha-D-ribosyl)-5,6-dimethylbenzimidazole in the cytosol. alpha-ribazole 5-phosphate phosphatase (EC 3.1.3.-), encoded by BD54_RS26110.

Genes: 1163738.3.2382_35.peg, 1163738.3.593.peg, BD54_RS15600, 1163738.3.2383_37.peg, BD54_RS16350, BD54_RS08040, 1163738.3.2232_31.peg, BD54_RS19025, BD54_RS21855, BD54_RS26110, 1163738.3.1680_1.peg